One subsystem of Model Exported from COBRA Toolbox (gibbslab/GSMs), a genome-scale metabolic model of an organism or community that the file does not name: 9 reactions and 13 genes.
The model file names no subsystems; reactions are grouped by the subsystem or pathway that their identifiers have in BiGG, VMH, KEGG or MetaCyc, so a group may be only a fragment of its pathway.

reaction | equation | compartment | EC | gene rule | PMID
Phosphatidylcholine 2-acylhydrolase | H2O + Phosphatidylcholine ⇌ 1_Acyl_sn_glycero_3_phosphocholine + (5Z,8Z,11Z,14Z)_Icosatetraenoic acid | cytosol | - | 102583349 or (102603740 and 102582532) | -
Arachidonate:oxygen 15-oxidoreductase | Oxygen + (5Z,8Z,11Z,14Z)_Icosatetraenoic acid ⇌ 15(S)_HPETE | cytosol | - | - | -
Glutathione: 15-HPETE oxidoreductase | 2 Glutathione + 15(S)_HPETE → H2O + Glutathione disulfide + (15S)_15_Hydroxy_5,8,11_cis_13_trans_eicosatetraenoate | cytosol | - | 102592114 and 102599983 and 102603592 and 102591042 and 102581393 and 102600306 | -
(5Z,13E)-(15S)-9alpha,11alpha-Epidioxy-15-hydroxyprosta-5,13- | Prostaglandin H2 ⇌ Prostaglandin E2 | cytosol | - | 102605251 or 102603559 | -
(5Z,13E)-(15S)-9alpha,11alpha,15-trihydroxyprosta-5,13- | NADP+ + Prostaglandin F2alpha ⇌ H+ + NADPH + Prostaglandin E2 | cytosol | - | 102587809 | -
(5Z,13E)-(15S)-9alpha,11alpha-Epidioxy-15-hydroxyprosta-5,13- | Prostaglandin H2 ⇌ Thromboxane A2 | cytosol | - | - | -
(7E,9E,11Z,14Z)-(5S,6S)-5,6-Epoxyicosa-7,9,11,14-tetraenoate | H2O + Leukotriene A4 ⇌ Leukotriene B4 | cytosol | - | 102582016 | -
(5-Glutamyl)-peptide:amino-acid 5-glutamyltransferase | Amino acid + Leukotriene C4 ⇌ 5_L_Glutamyl amino acid + Leukotriene D4 | cytosol | - | - | -
Glutathione: 5-HPETE oxidoreductase | 2 Glutathione + 5(S)_HPETE → H2O + Glutathione disulfide + 5(S)_HETE | cytosol | - | 102592114 and 102599983 and 102603592 and 102591042 and 102581393 and 102600306 | -

Genes: 102583349, 102603740, 102582532, 102605251, 102603559, 102582016, 102587809, 102592114, 102599983, 102603592, 102591042, 102581393, 102600306

Subsystem: Arachidonic acid metabolism